Tyrosine metabolism in Thermococcus sp. CL1
Subsystem of Path2Models BMID000000142067, a genome-scale metabolic model of Thermococcus sp. CL1. It holds 5 reactions and 4 genes.
The model assigns no subsystems; reactions are grouped by the KEGG pathway of their KEGG reaction, so a group may be only a fragment of its pathway. Arrows are two-way because the pipeline did not curate directions.

reaction | equation | compartment | EC | gene rule | PMID
3,4-Dihydroxy-L-phenylalanine carboxy-lyase | H(+) + L-dopa zwitterion ⇌ CO(2) + dopamine | intracellular | 4.1.1.25, 4.1.1.28 | mfnA | -
L-tyrosine carboxy-lyase (tyramine-forming) | H(+) + L-tyrosine zwitterion ⇌ CO(2) + tyramine | intracellular | 4.1.1.25, 4.1.1.28 | mfnA | -
L-tyrosine:2-oxoglutarate aminotransferase | 2-oxoglutarate + L-tyrosine zwitterion ⇌ 3-(4-hydroxyphenyl)pyruvate + L-glutamate | intracellular | 2.6.1.1, 2.6.1.5, 2.6.1.57, 2.6.1.9 | CL1_RS07605 or hisC or CL1_RS10405 | -
L-Tyrosine:oxygen oxidoreductase (deaminating) | H(+) + H2O + dioxygen + L-tyrosine zwitterion ⇌ H(+) + NH4(+) + 3-(4-hydroxyphenyl)pyruvate + hydrogen peroxide | intracellular | 1.4.3.2 | CL1_RS07605 or hisC or CL1_RS10405 | -
L-tyrosine:pyruvate aminotransferase | pyruvate + L-tyrosine zwitterion ⇌ 3-(4-hydroxyphenyl)pyruvate + L-alanine zwitterion | intracellular | 2.6.1.58 | CL1_RS07605 or hisC or CL1_RS10405 | -

Genes: mfnA, CL1_RS07605, hisC, CL1_RS10405